One subsystem of GCF_041226065.1 (pascalaldo/bigg_models_data), a genome-scale metabolic model of an organism or community that the file does not name: 4 reactions and 1 gene.
The model file names no subsystems; reactions are grouped by the subsystem or pathway that their identifiers have in BiGG, VMH, KEGG or MetaCyc, so a group may be only a fragment of its pathway.

1. Acyl-CoA dehydrogenase (butanoyl-CoA), EC 1.3.1.44, 1.3.1.9, 1.3.99.2
   Crotonoyl-CoA + H+ + NADH => Butanoyl-CoA + NAD+  (cytosol)
   Genes: CLOINNGCF_041226065_06900
   KEGG R01171; MetaNetX MNXR95305

2. Acyl-CoA dehydrogenase (hexanoyl-CoA), EC 1.3.1.44
   H+ + Trans-Hex-2-enoyl-CoA + NADH <=> Hexanoyl-CoA (n-C6:0CoA) + NAD+  (cytosol)
   Genes: CLOINNGCF_041226065_06900
   MetaNetX MNXR95308

3. Acyl-CoA dehydrogenase (octanoyl-CoA), EC 1.3.99.3
   NAD+ + Octanoyl-CoA (n-C8:0CoA) <=> H+ + NADH + Trans-Oct-2-enoyl-CoA  (cytosol)
   Genes: CLOINNGCF_041226065_06900
   MetaNetX MNXR95310

4. Acyl-CoA dehydrogenase (tetradecanoyl-CoA), EC 1.3.99.3
   NAD+ + Tetradecanoyl-CoA (n-C14:0CoA) <=> H+ + NADH + Trans-Tetradec-2-enoyl-CoA  (cytosol)
   Genes: CLOINNGCF_041226065_06900
   MetaNetX MNXR95315

Subsystem: Fatty Acid Degradation